Reactions with no subsystem in Pseudomonas aeruginosa (part 3 of 3)
Subsystem of Pseudomonas_aeruginosa_F5677_SEED_model (liaochen1988/Source_code_for_Pseudomonas_Metabolomics_Paper), a genome-scale metabolic model of Pseudomonas aeruginosa. It holds 424 reactions and 319 genes.

- 5-methyl-3-hydroxy-hexanoyl-ACP => 5-methyl-trans-hex-2-enoyl-ACP + H2O in the cytosol_0. 5-methyl-3-hydroxy-hexanoyl-ACP hydro-lyase (EC 4.2.1.0), encoded by unknown gene.
- NADH + H+ + 5-methyl-trans-hex-2-enoyl-ACP => NAD + 5-methyl-hexanoyl-ACP in the cytosol_0. 5-methyl-trans-hex-2-enoyl-ACP:NAD+ oxidoreductase (A-specific) (EC 1.3.1.0), encoded by fig|287.6612.peg.3504.
- NADPH + 4-methyl-3-oxo-hexanoyl-ACP + H+ => 4-methyl-3-hydroxy-hexanoyl-ACP + NADP in the cytosol_0. 4-methyl-3-oxo-hexanoyl-ACP:NADP+ oxidoreductase (EC 1.1.1.0), encoded by unknown gene.
- 4-methyl-3-hydroxy-hexanoyl-ACP => 4-methyl-trans-hex-2-enoyl-ACP + H2O in the cytosol_0. 4-methyl-3-hydroxy-hexanoyl-ACP hydro-lyase (EC 4.2.1.0), encoded by unknown gene.
- NADH + H+ + 4-methyl-trans-hex-2-enoyl-ACP => NAD + 4-methyl-hexanoyl-ACP in the cytosol_0. 4-methyl-trans-hex-2-enoyl-ACP:NAD+ oxidoreductase (A-specific) (EC 1.3.1.0), encoded by fig|287.6612.peg.3504.
- Citrate <=> Isocitrate in the cytosol_0. citrate hydroxymutase (EC 4.2.1.3), encoded by fig|287.6612.peg.3626 and unknown gene and fig|287.6612.peg.3864 and (fig|287.6612.peg.3864 or fig|287.6612.peg.3626) and unknown gene.
- NAD + (S,S)-2,3-Butanediol <=> NADH + H+ + (S)-Acetoin in the cytosol_0. (S,S)-Butane-2,3-diol:NAD+ oxidoreductase, encoded by fig|287.6612.peg.839.
- H2O + Cyanate => Carbamate in the cytosol_0. carbamate hydro-lyase (EC 4.2.1.104), encoded by fig|287.6612.peg.3280.
- => DNA replication in the cytosol_0. DNA replication, encoded by fig|287.6612.peg.3895 and fig|287.6612.peg.1011 and unknown genes and (fig|287.6612.peg.3550 or fig|287.6612.peg.1464) and fig|287.6612.peg.1973 and fig|287.6612.peg.6191 and (fig|287.6612.peg.5112 or fig|287.6612.peg.2155) and fig|287.6612.peg.2207 and unknown genes and fig|287.6612.peg.1763 and fig|287.6612.peg.1 and (fig|287.6612.peg.745 or fig|287.6612.peg.5109) and fig|287.6612.peg.1972 and fig|287.6612.peg.3900 and unknown genes and fig|287.6612.peg.5754 and fig|287.6612.peg.2 and fig|287.6612.peg.2003 and fig|287.6612.peg.4 and unknown gene.
- ATP + Guanidinoethyl methyl phosphate <=> ADP + H+ + N'-Phosphoguanidinoethyl methyl phosphate in the cytosol_0. ATP:guanidinoethyyl-methyl-phosphate phosphotransferase (EC 2.7.3.7), encoded by fig|287.6612.peg.5953.
- H2O + ATP + GTP + Sulfate <=> Phosphate + PPi + GDP + H+ + APS in the cytosol_0. Sulfate adenyltransferase, encoded by fig|287.6612.peg.4977 and fig|287.6612.peg.4976.
- APS + trdrd => AMP + H+ + Sulfite + trdox in the cytosol_0. AMP sulfite thioredoxin disulfide oxidoreductaseadenosine 5 phosphosulfate forming (EC 1.8.4.10), encoded by unknown gene and fig|287.6612.peg.3660.
- Succinylbenzoyl-CoA => CoA + 1-4-Dihydroxy-2-naphthoate in the cytosol_0. O-Succinylbenzoyl-CoA 1,4-dihydroxy-2-naphthoate-lyase (EC 4.1.3.36), encoded by fig|287.6612.peg.3324.
- N-Acyl-D-mannosamine 6-phosphate <=> N-Acyl-D-glucosamine 6-phosphate in the cytosol_0. N-Acyl-D-glucosamine 6-phosphate 2-epimerase (EC 5.1.3.9), encoded by fig|287.6612.peg.4246.
- H2O + Deoxylimonate <=> H+ + Deoxylimononic acid D-ring-lactone in the cytosol_0. Deoxylimonate A-ring-lactonohydrolase (EC 3.1.1.46), encoded by fig|287.6612.peg.331 or fig|287.6612.peg.1864.
- H2O + Methylenediurea <=> NH3 + N-(Carboxyaminomethyl)urea in the cytosol_0. Methylenediurea aminohydrolase (EC 3.5.3.21), encoded by fig|287.6612.peg.4001.
- 2 H+ + N-(Carboxyaminomethyl)urea <=> CO2 + N-(Aminomethyl)urea in the cytosol_0. N-(Carboxyaminomethyl)urea aminohydrolase (EC 3.5.3.21), encoded by fig|287.6612.peg.4001.
- FADH2 + Ubiquinone-8 => FAD + H+ + Ubiquinol-8 in the cytosol_0. succinate dehyrdogenase, encoded by (fig|287.6612.peg.3838 and fig|287.6612.peg.3839) or fig|287.6612.peg.3841 or fig|287.6612.peg.3840.
- CMP-N-acetylneuraminate + GT1a <=> CMP + H+ + GQ1 in the cytosol_0. rxn03463 (EC 2.4.99.8), encoded by fig|287.6612.peg.956.
- ATP + Nucleoside phosphate <=> ADP + NDP in the cytosol_0. ATP:nucleoside-phosphate phosphotransferase (EC 2.7.4.4), encoded by fig|287.6612.peg.6080.
- L-Serine + Homocysteine <=> H2O + Cystathionine in the cytosol_0. L-Serine hydro-lyase (adding homocysteine) (EC 4.2.1.22), encoded by fig|287.6612.peg.429 or fig|287.6612.peg.429.
- ATP + Formate + Dihydrofolate <=> ADP + Phosphate + 10-Formyldihydrofolate in the cytosol_0. Formate:dihydrofolate ligase (ADP-forming) (EC 6.3.4.17), encoded by fig|287.6612.peg.4479.
- H2S2O3 + O-Acetyl-L-serine + trdrd => Acetate + H+ + Sulfite + L-Cysteine + trdox in the cytosol_0. O3 acetyl L serine thiosulfate 2 amino 2 carboxyethyltransferase reducing L cysteine forming (EC 2.5.1.47, 2.5.1.49), encoded by fig|287.6612.peg.3226 or fig|287.6612.peg.2491.
- 2 NADH + 2 H+ + 4-Nitroquinoline 1-oxide <=> H2O + 2 NAD + 4-Hydroxyaminoquinoline N-oxide in the cytosol_0. NADH:4-nitroquinoline-N-oxide oxidoreductase (EC 1.7.1.9), encoded by fig|287.6612.peg.1706.
- 2 NADPH + 2 H+ + 4-Nitroquinoline 1-oxide <=> H2O + 2 NADP + 4-Hydroxyaminoquinoline N-oxide in the cytosol_0. NADPH:4-nitroquinoline-N-oxide oxidoreductase (EC 1.7.1.9), encoded by fig|287.6612.peg.1706.
- 1-(4-Hydroxyphenyl)-2-(methylamino)ethanol <=> Methanamine + 4-Hydroxyphenylacetaldehyde in the cytosol_0. 1-(4-Hydroxyphenyl)-2-(methylamino)ethanol hydro-lyase (EC 4.2.1.88), encoded by fig|287.6612.peg.1615.
- H2O + N-Methylhexanamide <=> Methanamine + Hexanoate in the cytosol_0. N-Methylhexanamide amidohydrolase (EC 3.5.1.39), encoded by fig|287.6612.peg.1486 or fig|287.6612.peg.3183.
- CMP-N-acetylneuraminate + GD1a <=> CMP + H+ + GT1b in the cytosol_0. rxn03185 (EC 2.4.99.8), encoded by fig|287.6612.peg.956.
- NAD + (R)-Mandelate <=> NADH + H+ + Benzoylformate in the cytosol_0. rxn02687 (EC 1.1.1.379, 1.2.1.-), encoded by fig|287.6612.peg.2046.
- NADH + 2 H+ + Riboflavin <=> NAD + Reduced riboflavin in the cytosol_0. reduced riboflavin NAD oxidoreductase (EC 1.5.1.30, 1.5.1.41), encoded by fig|287.6612.peg.3616.
- NAD + TTP <=> NADP + H+ + dTDP in the cytosol_0. NAD kinase (dTTP) (EC 2.7.1.23), encoded by fig|287.6612.peg.2075.
- H2O + gly-pro-L => Glycine + L-Proline in the cytosol_0. methionyl aminopeptidase, encoded by (fig|287.6612.peg.2443 or fig|287.6612.peg.1447 or fig|287.6612.peg.1837) or fig|287.6612.peg.1202 or fig|287.6612.peg.2080.
- ATP + CoA + fa4 => PPi + AMP + fa4coa in the cytosol_0. FACOAL150(anteiso) (EC 6.2.1.3), encoded by fig|287.6612.peg.3805 or fig|287.6612.peg.1866 or fig|287.6612.peg.1867 or fig|287.6612.peg.1171.
- L-Lactate + Ubiquinone-8 => Pyruvate + Ubiquinol-8 in the cytosol_0. lactate oxidation (EC 1.1.2.3), encoded by fig|287.6612.peg.2900 or fig|287.6612.peg.5461.
- H2O + H+ + Biuret <=> CO2 + NH3 + Urea in the cytosol_0. Biuret amidohydrolase (EC 3.5.1.84), encoded by fig|287.6612.peg.20 or fig|287.6612.peg.4321.
- H+ + Uracil 5-carboxylate <=> CO2 + Uracil in the cytosol_0. uracil 5 carboxylate carboxy lyase uracil forming (EC 4.1.1.66), encoded by fig|287.6612.peg.5596.
- D-Ribose <=> D-Ribulose in the cytosol_0. D ribose aldose ketose isomerase (EC 5.3.1.20), encoded by fig|287.6612.peg.2050.
- NADH + H+ + 14-methyl-trans-pentadec-2-enoyl-ACP => NAD + 14-methyl-pentadecanoyl-ACP in the cytosol_0. 14-methyl-trans-pentadec-2-enoyl-ACP:NAD+ oxidoreductase (A-specific) (EC 1.3.1.0), encoded by fig|287.6612.peg.3504.
- ATP + NH3 + Undecaprenyl-diphospho-N-acetylmuramoyl-(N-acetylglucosamine)-L-alanyl-D-glutamyl-L-lysyl-D-alanyl-D-alanine => ADP + Phosphate + H+ + Undecaprenyl-diphospho-N-acetylmuramoyl-(N-acetylglucosamine)-L-alanyl-D-glutaminyl-L-lysyl-D-alanyl-D-alanine in the cytosol_0. Undecaprenyl-diphospho-N-acetylmuramoyl-(N-acetylglucosamine)- (EC 6.3.1.2), encoded by fig|287.6612.peg.5824.
- NADH + H+ + 10-methyl-trans-undec-2-enoyl-ACP => NAD + 10-methyl-undecanoyl-ACP in the cytosol_0. 10-methyl-trans-undec-2-enoyl-ACP:NAD+ oxidoreductase (A-specific) (EC 1.3.1.0), encoded by fig|287.6612.peg.3504.
- NADH + H+ + 6-methyl-trans-hept-2-enoyl-ACP => NAD + 6-methyl-heptanoyl-ACP in the cytosol_0. 6-methyl-trans-hept-2-enoyl-ACP:NAD+ oxidoreductase (A-specific) (EC 1.3.1.0), encoded by fig|287.6612.peg.3504.
- H+ + dATP + GMP <=> GDP + dADP in the cytosol_0. guanylate kinase (GMP:dATP), encoded by fig|287.6612.peg.6080.
- NAD + 5beta-Cholestane-3alpha,7alpha,26-triol <=> NADH + H+ + 3alpha,7alpha-Dihydroxy-5beta-cholestan-26-al in the cytosol_0. rxn03282 (EC 1.1.1.1), encoded by fig|287.6612.peg.5895 or fig|287.6612.peg.4294 or fig|287.6612.peg.6173 or fig|287.6612.peg.3344.
- NADH + H+ + (2E)-Octenoyl-CoA => NAD + Octanoyl-CoA in the cytosol_0. acyl-CoA dehydrogenase (octanoyl-CoA), encoded by fig|287.6612.peg.2711 or fig|287.6612.peg.2955.
- => RNA transcription in the cytosol_0. RNA transcription, encoded by unknown gene and fig|287.6612.peg.739 and unknown gene and fig|287.6612.peg.5435 and fig|287.6612.peg.6352 and fig|287.6612.peg.707 and fig|287.6612.peg.1636 and unknown genes and fig|287.6612.peg.708 and fig|287.6612.peg.4718 and fig|287.6612.peg.617 and unknown gene.
- ADP + Phosphate + 3-Hydroxypropanoyl-CoA <=> ATP + CoA + H+ + Hydracrylic acid in the cytosol_0. rxn02260 (EC 3.1.2.4, 6.2.1.-), encoded by fig|287.6612.peg.4745.
- Eicosapentaenoic acid <=> (5Z,7E,9E,14Z,17Z)-Eicosapentaenoate in the cytosol_0. (5Z,8Z,11Z,14Z,17Z)-eicosapentaenoate delta8,11-delta7,9-isomerase (EC 5.3.3.13), encoded by fig|287.6612.peg.774.
- O2 + 4 H+ + 4 Cytochrome c2+ <=> 2 H2O + 4 Cytochrome c3+ in the cytosol_0. Ferrocytochrome-c:oxygen oxidoreductase (EC 1.7.2.1, 1.9.3.1), encoded by fig|287.6612.peg.123 or fig|287.6612.peg.124 or fig|287.6612.peg.126.
- H2O + NAD + Aminoacetaldehyde => NADH + Glycine + 2 H+ in the cytosol_0. aldehyde dehydrogenase (aminoacetaldehyde, NAD), encoded by fig|287.6612.peg.2991 or fig|287.6612.peg.6055 or fig|287.6612.peg.3202 or fig|287.6612.peg.2992 or fig|287.6612.peg.3351 or fig|287.6612.peg.801 or fig|287.6612.peg.394 or fig|287.6612.peg.979 or fig|287.6612.peg.237.
- H2O + Ala-Leu => L-Alanine + L-Leucine in the cytosol_0. aminopeptidase (EC 3.4.13.18), encoded by (fig|287.6612.peg.1447 or fig|287.6612.peg.1837 or fig|287.6612.peg.2443) or fig|287.6612.peg.1202 or fig|287.6612.peg.2080.
- Styrene oxide <=> alpha-Tolualdehyde in the cytosol_0. Styrene-oxide isomerase (EC 5.3.99.7), encoded by fig|287.6612.peg.2267.
- H2O + 3',5'-Cyclic nucleotide <=> Nucleoside 5'-phosphate in the cytosol_0. 3',5'-Cyclic-nucleotide 5'-nucleotidohydrolase (EC 3.1.4.17), encoded by fig|287.6612.peg.5667.
- Quinate + Feruloyl-CoA <=> CoA + O-Feruloylquinate in the cytosol_0. Feruloyl-CoA:quinate O-(hydroxycinnamoyl)transferase (EC 2.3.1.99), encoded by fig|287.6612.peg.4538.
- NAD + Secondary alcohol <=> NADH + H+ + Ketone in the cytosol_0. Secondary_alcohol:NAD+ oxidoreductase (EC 1.1.1.1), encoded by fig|287.6612.peg.5895 or fig|287.6612.peg.4294 or fig|287.6612.peg.6173 or fig|287.6612.peg.3344.
- NADH + H+ + (2E)-Tetradecenoyl-CoA => NAD + Myristoyl-CoA in the cytosol_0. acyl-CoA dehydrogenase (tetradecanoyl-CoA), encoded by fig|287.6612.peg.2711 or fig|287.6612.peg.2955.
- ATP + CoA + fa12 => PPi + AMP + fa12coa in the cytosol_0. FACOAL170(anteiso) (EC 6.2.1.3), encoded by fig|287.6612.peg.1867 or fig|287.6612.peg.1171 or fig|287.6612.peg.3805 or fig|287.6612.peg.1866.
- => Protein biosynthesis in the cytosol_0. Protein biosynthesis, encoded by fig|287.6612.peg.709 and fig|287.6612.peg.710 and fig|287.6612.peg.729 and fig|287.6612.peg.731 and (fig|287.6612.peg.735 or fig|287.6612.peg.1504) and fig|287.6612.peg.1404 and fig|287.6612.peg.728 and fig|287.6612.peg.2453 and fig|287.6612.peg.720 and fig|287.6612.peg.9 and fig|287.6612.peg.19 and fig|287.6612.peg.705 and fig|287.6612.peg.721 and fig|287.6612.peg.5431 and fig|287.6612.peg.732 and fig|287.6612.peg.736 and fig|287.6612.peg.723 and unknown gene and fig|287.6612.peg.1608 and fig|287.6612.peg.740 and fig|287.6612.peg.4973 and fig|287.6612.peg.5208 and fig|287.6612.peg.5021 and fig|287.6612.peg.725 and fig|287.6612.peg.1466 and fig|287.6612.peg.730 and fig|287.6612.peg.5020 and fig|287.6612.peg.2197 and fig|287.6612.peg.4492 and fig|287.6612.peg.716 and fig|287.6612.peg.733 and fig|287.6612.peg.718 and fig|287.6612.peg.5019 and fig|287.6612.peg.2456 and fig|287.6612.peg.714 and fig|287.6612.peg.5631 and fig|287.6612.peg.724 and fig|287.6612.peg.715 and fig|287.6612.peg.6059 and fig|287.6612.peg.2454 and fig|287.6612.peg.2455 and fig|287.6612.peg.5632 and fig|287.6612.peg.4967 and fig|287.6612.peg.4966 and fig|287.6612.peg.738 and fig|287.6612.peg.5629 and fig|287.6612.peg.2451 and fig|287.6612.peg.727 and fig|287.6612.peg.2593 and fig|287.6612.peg.6060 and fig|287.6612.peg.6353 and fig|287.6612.peg.2029 and fig|287.6612.peg.713 and fig|287.6612.peg.1360 and fig|287.6612.peg.3617 and fig|287.6612.peg.10 and fig|287.6612.peg.1013 and fig|287.6612.peg.5205 and fig|287.6612.peg.620 and (fig|287.6612.peg.5753 or fig|287.6612.peg.1503) and fig|287.6612.peg.719 and (fig|287.6612.peg.696 or fig|287.6612.peg.854) and fig|287.6612.peg.726 and fig|287.6612.peg.717 and fig|287.6612.peg.1296 and fig|287.6612.peg.5755 and fig|287.6612.peg.4555 and fig|287.6612.peg.5213 and unknown genes and fig|287.6612.peg.1448 and fig|287.6612.peg.737 and fig|287.6612.peg.5212 and fig|287.6612.peg.704 and fig|287.6612.peg.1357 and fig|287.6612.peg.1199 and fig|287.6612.peg.722.
- ATP + Anthranilate <=> PPi + H+ + N-Adenylylanthranilate in the cytosol_0. ATP:anthranilate N-adenylyltransferase (EC 2.7.7.55), encoded by fig|287.6612.peg.1446.
- H+ + L-Valine <=> CO2 + Isobutylamine in the cytosol_0. L valine carboxy lyase 2 methylpropanamine forming (EC 4.1.1.14), encoded by fig|287.6612.peg.3938.
- H2O + 2-Acyl-sn-glycero-3-phosphoglycerol tetradec-7-enoyl => H+ + Glycerophosphoglycerol + tetradecenoate in the cytosol_0. Lysophospholipase L2 (2-acylglycerophosphoglycerol, n-C14:1) (EC 3.1.1.5), encoded by fig|287.6612.peg.331 or fig|287.6612.peg.1864.
- NADH + H+ + (2E)-Hexadecenoyl-CoA => NAD + Palmitoyl-CoA in the cytosol_0. acyl-CoA dehydrogenase (hexadecanoyl-CoA), encoded by fig|287.6612.peg.2955 or fig|287.6612.peg.2711.
- H2O + Adenosine 3-5-bisphosphate => Phosphate + AMP in the cytosol_0. Adenosine 3 5 bisphosphate 3 phosphohydrolase (EC 3.1.3.7), encoded by fig|287.6612.peg.5883.
- NADH + H+ + (2E)-Decenoyl-CoA => NAD + Decanoyl-CoA in the cytosol_0. acyl-CoA dehydrogenase (decanoyl-CoA), encoded by fig|287.6612.peg.2711 or fig|287.6612.peg.2955.
- UDP-glucosamine <=> UDP-galactosamine in the cytosol_0. UDPglucosamine 4-epimerase (EC 5.1.3.16), encoded by fig|287.6612.peg.2020 or fig|287.6612.peg.930.
- H2O + O2 + L-Lysine <=> NH3 + H2O2 + 2-Aminoadipate 6-semialdehyde in the cytosol_0. L-lysine:oxygen 6-oxidoreductase (deaminating) (EC 1.4.3.20), encoded by fig|287.6612.peg.4155.
- H2O + NAD + 2-Oxoaldehyde <=> NADH + 2 H+ + 2-Oxo acid in the cytosol_0. 2-Oxoaldehyde:NAD+ 2-oxidoreductase (EC 1.2.1.23), encoded by fig|287.6612.peg.3100 or fig|287.6612.peg.4170.
- ATP + Phycite <=> ADP + D-Erythritol 4-phosphate in the cytosol_0. ATP:erythritol 4-phosphotransferase (EC 2.7.1.27), encoded by fig|287.6612.peg.1524 or fig|287.6612.peg.2142 or fig|287.6612.peg.1527.
- H2O + 5-Hydroxyisourate => CO2 + H+ + (R)-Allantoin in the cytosol_0. rxn04132, encoded by unknown gene.
- ATP + Viomycin <=> ADP + H+ + O-Phosphoviomycin in the cytosol_0. ATP:viomycin O-phosphotransferase (EC 2.7.1.103), encoded by fig|287.6612.peg.1501.
- H2O + Se-Adenosylselenohomocysteine <=> Adenosine + Selenohomocysteine in the cytosol_0. Se-Adenosylselenohomocysteine hydrolase (EC 3.3.1.1), encoded by fig|287.6612.peg.3743 or fig|287.6612.peg.1185 or fig|287.6612.peg.2098.
- L-Serine + Selenohomocysteine <=> H2O + Selenocystathionine in the cytosol_0. L-Serine hydro-lyase (adding homocysteine) (EC 4.2.1.22), encoded by fig|287.6612.peg.429.
- D-mannose-6-phosphate <=> D-fructose-6-phosphate in the cytosol_0. D mannose 6 phosphate aldose ketose isomerase (EC 5.3.1.8), encoded by fig|287.6612.peg.6200 or fig|287.6612.peg.1559 or fig|287.6612.peg.2782.
- ADP + D-fructose-6-phosphate <=> AMP + 2 H+ + D-fructose-1,6-bisphosphate in the cytosol_0. ADP:D-fructose-6-phosphate 1-phosphotransferase (EC 2.7.1.146), encoded by fig|287.6612.peg.3389.
- ATP + D-Fructose <=> ADP + H+ + D-fructose-6-phosphate in the cytosol_0. ATP:D-fructose 6-phosphotransferase (EC 2.7.1.1, 2.7.1.4), encoded by fig|287.6612.peg.2941.
- D-glucose-6-phosphate <=> D-fructose-6-phosphate in the cytosol_0. D glucose 6 phosphate aldose ketose isomerase (EC 5.3.1.9), encoded by fig|287.6612.peg.5421.
- H2O + 2-Acyl-sn-glycero-3-phosphoethanolamine tetradec-7-enoyl => H+ + Glycerophosphoethanolamine + tetradecenoate in the cytosol_0. Lysophospholipase L2 (2-acylglycerophosphoethanolamine, n-C14:1) (EC 3.1.1.5), encoded by fig|287.6612.peg.1864 or fig|287.6612.peg.331.
- NAD + Diphthamide <=> H+ + Nicotinamide + EF-2 N-(ADP-D-ribosyl)diphthamide in the cytosol_0. NAD+:peptide-diphthamide N-(ADP-D-ribosyl)transferase (EC 2.4.2.36), encoded by fig|287.6612.peg.5063.
- Protein L-cysteine + DNA containing 6-O-methylguanine <=> Protein S-methyl-L-cysteine + DNA containing guanine in the cytosol_0. DNA-6-O-methylguanine:protein-L-cysteine S-methyltransferase (EC 2.1.1.63), encoded by fig|287.6612.peg.2345.
- H2O + Maleimide <=> H+ + Maleamate in the cytosol_0. cyclic-imide amidohydrolase (decyclicizing) (EC 3.5.2.16), encoded by fig|287.6612.peg.474.
- ATP + Protein histidine <=> ADP + H+ + Protein N-pros-phosphohistidine in the cytosol_0. ATP:protein-L-histidine N(pi)-phosphotransferase (EC 2.7.13.1), encoded by fig|287.6612.peg.4626.
- ATP + CoA + fa1 => PPi + AMP + fa1coa in the cytosol_0. FACOAL140(ISO) (EC 6.2.1.3), encoded by fig|287.6612.peg.1866 or fig|287.6612.peg.3805 or fig|287.6612.peg.1171 or fig|287.6612.peg.1867.
- 2 DMAPP + Aspulvinone E <=> 2 PPi + 2 H+ + Aspulvinone H in the cytosol_0. Dimethylallyl-diphosphate:aspulvinone-E dimethylallyltransferase (EC 2.5.1.35), encoded by fig|287.6612.peg.6103.
- CMP-N-acetylneuraminate + GM2 <=> CMP + H+ + GD2 in the cytosol_0. rxn06750 (EC 2.4.99.8), encoded by fig|287.6612.peg.956.
- H+ + Malonate => CO2 + Acetate in the cytosol_0. malonate carboxy lyase biotin independentbiotin dependent (EC 4.1.1.88, 4.1.1.89), encoded by unknown gene and fig|287.6612.peg.229 and fig|287.6612.peg.227 and fig|287.6612.peg.225 and fig|287.6612.peg.228 and unknown genes.
- O2 + 2 L-Dopa <=> 2 NH3 + 2 3-(3,4-Dihydroxyphenyl)pyruvate in the cytosol_0. 3,4-dihydroxy-L-phenylalanine:oxygen oxidoreductase (deaminating) (EC 1.13.12.15), encoded by fig|287.6612.peg.788.
- NADH + H+ + 4-methyl-trans-pent-2-enoyl-ACP => NAD + 4-methyl-pentanoyl-ACP in the cytosol_0. 4-methyl-trans-pent-2-enoyl-ACP:NAD+ oxidoreductase (A-specific) (EC 1.3.1.0), encoded by fig|287.6612.peg.3504.
- NADH + H+ + 12-methyl-trans-tridec-2-enoyl-ACP => NAD + 12-methyl-tridecanoyl-ACP in the cytosol_0. 12-methyl-trans-tridec-2-enoyl-ACP:NAD+ oxidoreductase (A-specific) (EC 1.3.1.0), encoded by fig|287.6612.peg.3504.
- Protein serine <=> [Protein]-D-serine in the cytosol_0. [Protein]-L-serine epimerase (EC 5.1.1.16), encoded by fig|287.6612.peg.5317.
- ATP + CoA + fa11 => PPi + AMP + fa11coa in the cytosol_0. FACOAL170(ISO) (EC 6.2.1.3), encoded by fig|287.6612.peg.1867 or fig|287.6612.peg.1171 or fig|287.6612.peg.3805 or fig|287.6612.peg.1866.
- ATP + DPG <=> ADP + Phosphate + H+ + cDPG in the cytosol_0. cyclic 2,3-diphosphoglycerate synthase (EC 4.6.1.-), encoded by fig|287.6612.peg.1477.
- CMP-N-acetylneuraminate + alpha-N-Acetylneuraminyl-2,3-beta-D-galactosyl-R <=> CMP + H+ + alpha-N-Acetylneuraminyl-2,8-alpha-N-acetylneuraminyl-2,3-beta-D- galactosyl-R in the cytosol_0. CMP N acetylneuraminate alpha N acetylneuraminyl 2 3 beta D galactoside alpha 2 8 N acetylneuraminyltransferase (EC 2.4.99.8), encoded by fig|287.6612.peg.956.
- H2O + H+ + L-2-Lysophosphatidylethanolamine => Glycerophosphoethanolamine + ocdca in the cytosol_0. Lysophospholipase L1 (2-acylglycerophosphoethanolamine, n-C18:0) (periplasm) (EC 3.1.1.5), encoded by fig|287.6612.peg.1864 or fig|287.6612.peg.331.
- Acetyl-CoA + Chloramphenicol <=> CoA + Chloramphenicol 3-acetate in the cytosol_0. Acetyl-CoA:chloramphenicol O3-acetyltransferase (EC 2.3.1.28), encoded by fig|287.6612.peg.419.
- H2O + S-Methyl-3-phospho-1-thio-D-glycerate <=> Phosphate + H+ + S-Methyl-1-thio-D-glycerate in the cytosol_0. S-Methyl-3-phospho-1-thio-D-glycerate phosphohydrolase (EC 3.1.3.14), encoded by fig|287.6612.peg.82 or fig|287.6612.peg.651.
- 3-Lysolecithin <=> 2-Lysolecithin in the cytosol_0. Lysolecithin 2,3-acylmutase (EC 5.4.1.1), encoded by fig|287.6612.peg.5439.
- ATP + CoA + fa3 => PPi + AMP + fa3coa in the cytosol_0. FACOAL150(ISO) (EC 6.2.1.3), encoded by fig|287.6612.peg.1171 or fig|287.6612.peg.1867 or fig|287.6612.peg.1866 or fig|287.6612.peg.3805.
- NAD + Dihydrolipoamide <=> NADH + H+ + Lipoamide in the cytosol_0. Dihydrolipoamide:NAD+ oxidoreductase (EC 1.8.1.4), encoded by fig|287.6612.peg.5521 or fig|287.6612.peg.3835.
- 2-Oxoglutarate + H+ + Lipoamide <=> CO2 + S-Succinyldihydrolipoamide in the cytosol_0. 2 oxoglutarate dihydrolipoyllysine residue succinyltransferase lipoyllysine 2 oxidoreductase decarboxylating acceptor succinylating (EC 1.2.4.2), encoded by fig|287.6612.peg.6040.
- UDP-galactose + D-Galactosyl-1,4-beta-D-glucosyl-R <=> UDP + D-Galactosyl-1,3-beta-D-galactosyl-1,4-beta-D-glucosyl-R in the cytosol_0. UDPgalactose D galactosyl 1 4 beta D glucosyl R beta 1 3 galactosyltransferase (EC 2.4.1.179), encoded by fig|287.6612.peg.1461.
- H2O + 2-tetradec-7-enoyl-sn-glycerol 3-phosphate => 2 H+ + Glycerol-3-phosphate + tetradecenoate in the cytosol_0. Lysophospholipase L2 (2-acylglycerophosphotidate, n-C14:1) (EC 3.1.1.5), encoded by fig|287.6612.peg.1864 or fig|287.6612.peg.331.
- NADH + H+ + 8-methyl-trans-non-2-enoyl-ACP => NAD + 8-methyl-nonanoyl-ACP in the cytosol_0. 8-methyl-trans-non-2-enoyl-ACP:NAD+ oxidoreductase (A-specific) (EC 1.3.1.0), encoded by fig|287.6612.peg.3504.
- ATP + NH3 + Undecaprenyl-diphospho-N-acetylmuramoyl--N-acetylglucosamine-L-ala-D-glu-meso-2-6-diaminopimeloyl-D-ala-D-ala => ADP + Phosphate + H+ + Undecaprenyl-diphospho-N-acetylmuramoyl-(N-acetylglucosamine)-L-alanyl-D-glutaminyl-meso-2,6-diaminopimeloyl-D-alanyl-D-alanine in the cytosol_0. Undecaprenyl-diphospho-N-acetylmuramoyl-(N-acetylglucosamine)- (EC 6.3.1.2), encoded by fig|287.6612.peg.5824.
- NADH + H+ + (2E)-Dodecenoyl-CoA => NAD + Lauroyl-CoA in the cytosol_0. acyl-CoA dehydrogenase (dodecanoyl-CoA), encoded by fig|287.6612.peg.2711 or fig|287.6612.peg.2955.
- AMP + Triphosphate <=> ADP + PPi in the cytosol_0. adenylate kinase (Inorganic triphosphate), encoded by fig|287.6612.peg.1418.
- H2O + 5-Hydroxyisourate => CO2 + H+ + Allantoin in the cytosol_0. rxn04133, encoded by unknown gene.
- NADH + H+ + Nitrous oxide => H2O + NAD + N2 in the cytosol_0. Nitrogen:(NAD) oxidoreductase (N2O-forming) (EC 1.7.99.6), encoded by fig|287.6612.peg.1706.
- H2O + Acetamide => NH3 + Acetate in the cytosol_0. Acetamide amidohydrolase (EC 3.5.1.4), encoded by fig|287.6612.peg.1301 or fig|287.6612.peg.1793 or fig|287.6612.peg.1506.
- H2O2 + trdrd => 2 H2O + trdox in the cytosol_0. hydrogen peroxide reductase (thioredoxin) (EC 1.11.1.-), encoded by fig|287.6612.peg.5951 or fig|287.6612.peg.4603 or fig|287.6612.peg.2795.
- NADP + Protein dithiol <=> NADPH + H+ + Protein disulfide in the cytosol_0. protein dithiol NADP oxidoreductase (EC 1.8.1.8), encoded by fig|287.6612.peg.5538 or fig|287.6612.peg.2794.
- NADP + H+ + Reducedferredoxin <=> NADPH + Oxidizedferredoxin in the cytosol_0. Ferredoxin:NADP+ oxidoreductase (EC 1.18.1.2), encoded by fig|287.6612.peg.1701 or fig|287.6612.peg.5265.
- NADH + H+ + trans-Octodec-2-enoyl-ACP => NAD + Octodecanoyl-ACP in the cytosol_0. trans-Octodec-2-enoyl-ACP:NAD+ oxidoreductase (A-specific) (EC 1.3.1.0), encoded by fig|287.6612.peg.3504.
- (R)-10-Hydroxystearate <=> H2O + Oleate in the cytosol_0. 10 Hydroxystearate 10 hydro lyase (EC 4.2.1.53), encoded by fig|287.6612.peg.2282.
- CMP-N-acetylneuraminate + GM1 <=> CMP + H+ + GD1b in the cytosol_0. rxn06759 (EC 2.4.99.8), encoded by fig|287.6612.peg.956.
- H2O + 3-Hydroxyisobutyryl-CoA <=> CoA + 2 H+ + 3-Hydroxyisobutyrate in the cytosol_0. 3-Hydroxy-2-methylpropanoyl-CoA hydrolase (EC 3.1.2.4), encoded by fig|287.6612.peg.4745.
- NAD + 3-Hydroxyisobutyrate <=> NADH + H+ + 3-Oxo-2-methylpropanoate in the cytosol_0. 3-Hydroxy-2-methylpropanoate:NAD+ oxidoreductase (EC 1.1.1.31), encoded by (fig|287.6612.peg.1538 or fig|287.6612.peg.4746) or (fig|287.6612.peg.3794 or fig|287.6612.peg.5897 or fig|287.6612.peg.2709 or fig|287.6612.peg.3680 or fig|287.6612.peg.2152) or (fig|287.6612.peg.4746 or fig|287.6612.peg.1538).
- NAD + CoA + 3-Oxo-2-methylpropanoate <=> NADH + CO2 + Propionyl-CoA in the cytosol_0. 2-Methyl-3-oxopropanoate:NAD+ oxidoreductase (CoA-propanoylating) (EC 1.2.1.27), encoded by fig|287.6612.peg.4742 or fig|287.6612.peg.1537.
- 2-Dehydropantoate <=> Formaldehyde + 3-Methyl-2-oxobutanoate in the cytosol_0. 2 dehydropantoate formaldehyde lyase 3 methyl 2 oxobutanoate forming (EC 2.1.2.11, 4.1.2.12), encoded by fig|287.6612.peg.5547.
- NAD + Formaldehyde + Mycothiol <=> NADH + H+ + S-Formylmycothiol in the cytosol_0. formaldehyde:NAD+ oxidoreductase (mycothiol-formylating) (EC 1.2.1.-, 1.2.1.66), encoded by fig|287.6612.peg.2046.
- Maltose + Maltohexaose <=> D-Glucose + Maltoheptaose in the cytosol_0. Amylomaltase (maltohexaose) (EC 2.4.1.25), encoded by fig|287.6612.peg.3158.
- D-Glucose <=> D-Fructose in the cytosol_0. D glucose aldose ketose isomerase (EC 5.3.1.5), encoded by fig|287.6612.peg.5421.
- NAD + 4-(Phosphonooxy)-threonine <=> NADH + CO2 + 3-Amino-2-oxopropyl phosphate in the cytosol_0. 4-(phosphonooxy)threonine:NAD oxidoreductase (EC 1.1.1.262), encoded by fig|287.6612.peg.3105 or fig|287.6612.peg.634.
- H2O + Aryl dialkyl phosphate <=> H+ + Phenol + Dialkyl phosphate in the cytosol_0. rxn11584 (EC 3.1.8.1), encoded by fig|287.6612.peg.3976.
- 5-Methylthioadenosine + L-Homoserine + H+ => S-Adenosyl-L-methionine + H2O in the cytosol_0. S-Adenosyl-L-methionine hydrolase (EC 3.3.1.2), encoded by unknown gene.
- S-Adenosyl-L-methionine + S + Dethiobiotin => L-Methionine + H+ + BIOT + 5'-Deoxyadenosine in the cytosol_0. Biotin synthase (EC 2.8.1.6), encoded by fig|287.6612.peg.535.
- ATP + BIOT + Apo-[propionyl-CoA-carboxylase (ATP-hydrolysing)] <=> PPi + AMP + H+ + Holo-[propionyl-CoA-carboxylase (ATP-hydrolysing)] in the cytosol_0. Biotin:apo-[propionyl-CoA:carbon-dioxide ligase (ADP-forming)] (EC 6.3.4.10), encoded by fig|287.6612.peg.3153 or fig|287.6612.peg.528.
- NADH + L-2-Aminoadipate + ATP => AMP + PPi + NAD + 2-Aminoadipate 6-semialdehyde in the cytosol_0. L-aminoadipate-semialdehyde dehydrogenase (NADH), encoded by unknown gene.
- 2-C-methyl-D-erythritol2-4-cyclodiphosphate + H+ + NADH => NAD + 1-Hydroxy-2-methyl-2-butenyl 4-diphosphate + H2O in the cytosol_0. 2C methyl D erythritol 2 4 cyclodiphosphate dehydratase, encoded by unknown gene.
- 2-Oxoglutarate + H+ + Isochorismate => Pyruvate + SHCHC + CO2 in the cytosol_0. menaquinone biosynthesis protein related (EC 2.5.1.64, 4.1.1.71, 4.1.3.-), encoded by unknown gene.
- O2 + 2-Octaprenyl-6-methoxyphenol => H2O + 2-Octaprenyl-6-methoxy-1,4-benzoquinone in the cytosol_0. 2-octaprenyl-6-methoxyphenol hydroxylase, encoded by unknown gene.
- ATP + H2CO3 + AIR => Phosphate + H+ + ADP + 5'-Phosphoribosyl-4-carboxy-5-aminoimidazole in the cytosol_0. NCAIR synthetase and NCAIR mutase, encoded by unknown gene.
- heptosyl-heptosyl-kdo2-lipidA + ATP => ADP + phospho-heptosyl-heptosyl-kdo2-lipidA + 4 H+ in the cytosol_0. LPS heptose kinase I (LPS core synthesis), encoded by unknown gene.
- phospho-heptosyl-heptosyl-kdo2-lipidA + ADP-L-glycero-D-manno-heptose => heptosyl-phospho-heptosyl-heptosyl-kdo2-lipidA + ADP in the cytosol_0. heptosyltransferase III (LPS core synthesis), encoded by unknown gene.
- ATP + heptosyl-phospho-heptosyl-heptosyl-kdo2-lipidA => phospho-heptosyl-phospho-heptosyl-heptosyl-kdo2-lipidA + H+ + ADP in the cytosol_0. LPS heptose kinase II (LPS core synthesis), encoded by unknown gene.
- CMP-KDO + phospho-heptosyl-phospho-heptosyl-heptosyl-kdo2-lipidA => H+ + CMP + kdo-phospho-heptosyl-phospho-heptosyl-heptosyl-kdo2-lipidA in the cytosol_0. 3-deoxy-D-manno-octulosonic acid transferase III (LPS core biosynthesis), encoded by unknown gene.
- 4 H+ + dTDP-rhamnose + kdo-phospho-heptosyl-phospho-heptosyl-heptosyl-kdo2-lipidA => inner core oligosaccharide lipid A + dTDP in the cytosol_0. rhamnosyltransferase I (LPS core biosynthesis), encoded by unknown gene.
- UDP-glucose + inner core oligosaccharide lipid A <=> UDP + 4 H+ + glucosyl-inner core oligosaccharide lipid A in the cytosol_0. glucosyltransferase I (LPS core synthesis), encoded by fig|287.6612.peg.5711.
- UDP-glucose + glucosyl-inner core oligosaccharide lipid A => UDP + galactosyl-glucosyl-inner core oligosaccharide lipid A in the cytosol_0. galactosyltransferase I (LPS core synthesis), encoded by unknown gene.
- galactosyl-glucosyl-inner core oligosaccharide lipid A + UDP-glucose => glucosyl-galactosyl-glucosyl-inner core oligosaccharide lipid A + UDP in the cytosol_0. glucosyltransferase II (LPS core synthesis), encoded by unknown gene.
- glucosyl-galactosyl-glucosyl-inner core oligosaccharide lipid A + UDP-glucose => UDP + glucosyl-glucosyl-galactosyl-glucosyl-inner core oligosaccharide lipid A in the cytosol_0. glucosyltransferase III (LPS core synthesis), encoded by unknown gene.
- ADP-L-glycero-D-manno-heptose + glucosyl-glucosyl-galactosyl-glucosyl-inner core oligosaccharide lipid A => core oligosaccharide lipid A + ADP in the cytosol_0. heptosyltransferase IV (LPS core synthesis), encoded by unknown gene.
- all-trans-Hexaprenyl diphosphate + Isopentenyldiphosphate => H+ + all-trans-Heptaprenyl diphosphate + PPi in the cytosol_0. trans-hexaprenyltranstransferase (EC 2.5.1.-, 2.5.1.30), encoded by unknown gene.
- all-trans-Heptaprenyl diphosphate + Isopentenyldiphosphate => Farnesylfarnesylgeraniol + PPi + H+ in the cytosol_0. rxn12008 (EC 2.5.1.-), encoded by unknown gene.
- 2 2-Octaprenylphenol + O2 => 2 2-Octaprenyl-6-hydroxyphenol in the cytosol_0. 2-octaprenylphenol hydroxylase, encoded by unknown gene.
- H2O + AIR => Phosphate + Toxopyrimidine + H+ + Glycolaldehyde + 0.5 O2 in the cytosol_0. 4-amino-5-hydroxymethyl-2-methylpyrimidine synthetase, encoded by unknown gene.
- Malonyl-CoA + Anthranilate <=> CoA + N-Malonylanthranilate in the cytosol_0. Malonyl-CoA:anthranilate N-malonyltransferase (EC 2.3.1.113), encoded by fig|287.6612.peg.1438.
- FADH2 + Tiglyl-CoA => FAD + H+ + 2-Methylbutyryl-CoA in the cytosol_0. Branched chain acyl CoA dehydrogenase (EC 1.3.99.12), encoded by fig|287.6612.peg.4743.
- O2 + 2 2-Methylbutyryl-CoA => 2 H2O + 2 Tiglyl-CoA in the cytosol_0. (S)-2-methylbutanoyl-CoA:oxygen 2,3-oxidoreductase (EC 1.3.99.2), encoded by fig|287.6612.peg.2955 or fig|287.6612.peg.2711.
- ATP + H2CO3 + Holo-[carboxylase] <=> ADP + Phosphate + H+ + Carboxybiotin-carboxyl-carrier protein in the cytosol_0. biotin-carboxyl-carrier-protein:carbon-dioxide ligase (ADP-forming) (EC 6.3.4.14), encoded by fig|287.6612.peg.5541 and fig|287.6612.peg.697 and fig|287.6612.peg.5540 and unknown gene.
- Acetyl-CoA + Carboxybiotin-carboxyl-carrier protein => Malonyl-CoA + Holo-[carboxylase] in the cytosol_0. Acetyl-CoA:carbon-dioxide ligase (ADP-forming) (EC 6.4.1.2), encoded by fig|287.6612.peg.2051 and fig|287.6612.peg.1465.
- Malonyl-CoA + 3,4-Dichloroaniline <=> CoA + N-(3,4-Dichlorophenyl)-malonamate in the cytosol_0. Malonyl-CoA:3,4-dichloroaniline N-malonyltransferase (EC 2.3.1.114), encoded by fig|287.6612.peg.5519.
- Acetyl-CoA + 15 NADPH + 22 H+ + 8 Malonyl-CoA => octadecenoate + 15 NADP + 7 H2O + 8 CO2 + 9 CoA in the cytosol_0. b-ketoacyl synthetase (n-C18:1), encoded by unknown gene.
- ADPglucose + glycogen(n-1) <=> ADP + Glycogen in the cytosol_0. glycogen synthase (ADPGlc) (EC 2.4.1.21), encoded by fig|287.6612.peg.3156.
- Phosphate + Glycogen <=> Glucose-1-phosphate + glycogen(n-1) in the cytosol_0. 1 4 alpha glucan branching enzyme, encoded by fig|287.6612.peg.3179.